Organism: Homo sapiens
Category: Metabolite Pathway / Metabolic

Summary:
A triglyceride (TG, triacylglycerol, TAG, or triacylglyceride) is an ester derived from glycerol and three fatty acids. Triglycerides are the main constituents of body fat in humans and other animals, as well as vegetable fat. They are also present in the blood to enable the bidirectional transference of adipose fat and blood glucose from the liver, and are a major component of human skin oils. (Wikipedia) De novo biosynthesis of triglycerides is also known as the phosphatidic acid pathway, and it is mainly associated with the liver and adipose tissue. All membrane-localized enzymes are coloured dark green in the image. First, dihydroxyacetone phosphate (or glycerone phosphate) from glycolysis is used by the cytosolic enzyme glycerol-3-phosphate dehydrogenase [NAD(+)] to synthesize sn-glycerol 3-phosphate. Second, the mitochondrial outer membrane enzyme glycerol-3-phosphate acyltransferase esterifies an acyl-group to the sn-1 position of sn-glycerol 3-phosphate to form 1-acyl-sn-glycerol 3-phosphate (lysophosphatidic acid or LPA). The next three steps are localized to the endoplasmic reticulum membrane. The enzyme 1-acyl-sn-glycerol-3-phosphate acyltransferase converts LPA into phosphatidic acid (1,2-diacyl-sn-glycerol 3-phosphate) by esterifying an acyl-group to the sn-2 position of the glycerol backbone. Next, magnesium-dependent phosphatidate phosphatase catalyzes the conversion of phosphatidic acid into diacylglycerol. Last, the enzyme diacylglycerol O-acyltransferase synthesizes triacylglycerol from diacylglycerol and a fatty acyl-CoA.

Reactions and transport:
1. NADH + Dihydroxyacetone phosphate + Hydrogen Ion => NAD + Glycerol 3-phosphate; enzyme: Glycerol-3-phosphate dehydrogenase [NAD(+)], cytoplasmic (GPD1)
2. Heneicosanoyl-CoA + Glycerol 3-phosphate => Coenzyme A + LPA(21:0/0:0); enzyme: Glycerol-3-phosphate acyltransferase 1, mitochondrial (GPAM)
3. Anteisopentadecanoyl-CoA + LPA(21:0/0:0) => Coenzyme A + PA(21:0/a-15:0); enzyme: 1-acyl-sn-glycerol-3-phosphate acyltransferase alpha (AGPAT1)
4. Water + PA(21:0/a-15:0) => DG(21:0/a-15:0/0:0) + Phosphate; enzyme: Phosphatidate phosphatase LPIN1 (LPIN1)
5. DG(21:0/a-15:0/0:0) + Lauroyl-CoA => Coenzyme A + TG(21:0/a-15:0/12:0); enzyme: Diacylglycerol O-acyltransferase 1 (DGAT1)

Linked pathways:
Glycolysis via Dihydroxyacetone phosphate

Proteins:
Glycerol-3-phosphate acyltransferase 1, mitochondrial (GPAM, Q9HCL2); Glycerol-3-phosphate dehydrogenase [NAD(+)], cytoplasmic (GPD1, P21695); 1-acyl-sn-glycerol-3-phosphate acyltransferase alpha (AGPAT1, Q99943); Diacylglycerol O-acyltransferase 1 (DGAT1, O75907); Phosphatidate phosphatase LPIN1 (LPIN1, Q14693)

Metabolites:
Anteisopentadecanoyl-CoA; Coenzyme A; DG(21:0/a-15:0/0:0); Dihydroxyacetone phosphate; Glycerol 3-phosphate; Heneicosanoyl-CoA; Hydrogen Ion; LPA(21:0/0:0); Lauroyl-CoA; NAD; NADH; PA(21:0/a-15:0); Phosphate; TG(21:0/a-15:0/12:0); Water

References:
PMID 18238778, PMID 21873652, PMID 16214399, PMID 8944226, PMID 24549054, PMID 7772607, PMID 14702039, PMID 17974005

Pathway: De Novo Triacylglycerol Biosynthesis TG(21:0/a-15:0/12:0) (SMP0035548, PW036450)